One subsystem of SRR9220176.asm1 (Gibbons-Lab/2021_microbiome_course_data), a genome-scale metabolic model of an organism or community that the file does not name: 111 reactions and 19 genes.
The model file names no subsystems; reactions are grouped by the subsystem or pathway that their identifiers have in BiGG, VMH, KEGG or MetaCyc, so a group may be only a fragment of its pathway.

reaction | equation | compartment | EC | gene rule | PMID
2-acyl-glycerophospho-ethanolamine acyltransferase (n-C14:0) | 2-Acyl-sn-glycero-3-phosphoethanolamine (n-C14:0) + ATP + Tetradecanoate (n-C14:0) -> AMP + Phosphatidylethanolamine (ditetradecanoyl, n-C14:0) + Diphosphate | cytosol | - | k141_89_8 | -
2-acyl-glycerophospho-ethanolamine acyltransferase (n-C16:0) | 2-Acyl-sn-glycero-3-phosphoethanolamine (n-C16:0) + ATP + Hexadecanoate (n-C16:0) -> AMP + Phosphatidylethanolamine (dihexadecanoyl, n-C16:0) + Diphosphate | cytosol | 2.3.1.40 | k141_89_8 | -
2-acyl-glycerophospho-ethanolamine acyltransferase (n-C18:0) | 2-Acyl-sn-glycero-3-phosphoethanolamine (n-C18:0) + ATP + Octadecanoate (n-C18:0) -> AMP + Phosphatidylethanolamine (dioctadecanoyl, n-C18:0) + Diphosphate | cytosol | 2.3.1.40 | k141_89_8 | -
2-acyl-glycerophospho-ethanolamine acyltransferase (n-C18:1) | 2-Acyl-sn-glycero-3-phosphoethanolamine (n-C18:1) + ATP + Octadecenoate (n-C18:1) -> AMP + Phosphatidylethanolamine (dioctadec-11-enoyl, n-C18:1) + Diphosphate | cytosol | - | k141_89_8 | -
Acyl-(acyl carrier protein):phosphate acyltransferase (C12:0) | Dodecanoyl-ACP (n-C12:0ACP) + H+ + Phosphate -> Acyl carrier protein + Dodecanoly-phosphate (n-C12:0) | cytosol | - | k141_224_13 or k141_313_2 or (k141_224_13 and k141_313_2) | -
Acyl-phosphate:glycerol-3-phosphate acyltransferase (C12:0) | Dodecanoly-phosphate (n-C12:0) + Glycerol 3-phosphate -> 1-dodecanoyl-sn-glycerol 3-phosphate + H+ + Phosphate | cytosol | - | k141_175_34 | -
1-tetradecanoyl-sn-glycerol 3-phosphate O-acyltransferase (n-C12:0) | 1-dodecanoyl-sn-glycerol 3-phosphate + Dodecanoyl-ACP (n-C12:0ACP) -> Acyl carrier protein + 1,2-didodecanoyl-sn-glycerol 3-phosphate | cytosol | 2.3.1.51 | k141_87_26 | -
CDP-diacylglycerol synthetase (n-C12:0) | CTP + H+ + 1,2-didodecanoyl-sn-glycerol 3-phosphate -> CDP-1,2-didodecanoylglycerol + Diphosphate | cytosol | 2.7.7.41 | k141_310_19 or k141_358_24 | -
Phosphatidylglycerol synthase (n-C12:0) | CDP-1,2-didodecanoylglycerol + Glycerol 3-phosphate -> CMP + H+ + Phosphatidylglycerophosphate (didodecanoyl, n-C12:0) | cytosol | 2.7.8.5 | k141_116_11 | -
Phosphatidylglycerol phosphate phosphatase (n-C14:0) | H2O + Phosphatidylglycerophosphate (didodecanoyl, n-C12:0) -> Phosphatidylglycerol (didodecanoyl, n-C12:0) + Phosphate | cytosol | 3.1.3.27 | k141_74_52 | -
Phosphatidylserine syntase (n-C12:0) | CDP-1,2-didodecanoylglycerol + L-Serine -> CMP + H+ + Phosphatidylserine (didodecanoyl, n-C12:0) | cytosol | 2.7.8.8 | k141_356_14 | -
Phosphatidylserine decarboxylase (n-C12:0) | H+ + Phosphatidylserine (didodecanoyl, n-C12:0) -> CO2 + Phosphatidylethanolamine (didodecanoyl, n-C12:0) | cytosol | 4.1.1.65 | k141_356_13 | -
Acyl-(acyl carrier protein):phosphate acyltransferase (C14:1) | H+ + Phosphate + Cis-tetradec-7-enoyl-[acyl-carrier protein] (n-C14:1) -> Acyl carrier protein + Tetradecanoyl-phosphate (n-C14:1) | cytosol | - | k141_224_13 or k141_313_2 or (k141_224_13 and k141_313_2) | -
Acyl-phosphate:glycerol-3-phosphate acyltransferase (C14:1) | Glycerol 3-phosphate + Tetradecanoyl-phosphate (n-C14:1) -> 1-tetradec-7-enoyl-sn-glycerol 3-phosphate + H+ + Phosphate | cytosol | - | k141_175_34 | -
1-tetradec-7-enoyl-sn-glycerol 3-phosphate O-acyltransferase (n-C14:1) | 1-tetradec-7-enoyl-sn-glycerol 3-phosphate + Cis-tetradec-7-enoyl-[acyl-carrier protein] (n-C14:1) -> Acyl carrier protein + 1,2-ditetradec-7-enoyl-sn-glycerol 3-phosphate | cytosol | 2.3.1.51 | - | -
CDP-diacylglycerol synthetase (n-C14:1) | CTP + H+ + 1,2-ditetradec-7-enoyl-sn-glycerol 3-phosphate -> CDP-1,2-ditetradec-7-enoylglycerol + Diphosphate | cytosol | 2.7.7.41 | k141_358_24 | -
Phosphatidylglycerol synthase (n-C14:1) | CDP-1,2-ditetradec-7-enoylglycerol + Glycerol 3-phosphate -> CMP + H+ + Phosphatidylglycerophosphate (ditetradec-7-enoyl, n-C14:1) | cytosol | - | k141_116_11 | -
Phosphatidylglycerol phosphate phosphatase (n-C14:1) | H2O + Phosphatidylglycerophosphate (ditetradec-7-enoyl, n-C14:1) -> Phosphatidylglycerol (ditetradec-7-enoyl, n-C14:1) + Phosphate | cytosol | - | k141_74_52 | -
Phosphatidylserine syntase (n-C14:1) | CDP-1,2-ditetradec-7-enoylglycerol + L-Serine -> CMP + H+ + Phosphatidylserine (ditetradec-7-enoyl, n-C14:1) | cytosol | - | k141_356_14 | -
Phosphatidylserine decarboxylase (n-C14:1) | H+ + Phosphatidylserine (ditetradec-7-enoyl, n-C14:1) -> CO2 + Phosphatidylethanolamine (ditetradec-7-enoyl, n-C14:1) | cytosol | - | k141_356_13 | -
Phosphatidate phosphatase (n-C14:1) | H2O + 1,2-ditetradec-7-enoyl-sn-glycerol 3-phosphate -> 1,2-Diacyl-sn-glycerol (ditetradec-7-enoyl, n-C14:1) + Phosphate | cytosol | - | k141_74_52 | -
Diacylglycerol kinase (n-C14:1) | 1,2-Diacyl-sn-glycerol (ditetradec-7-enoyl, n-C14:1) + ATP -> ADP + H+ + 1,2-ditetradec-7-enoyl-sn-glycerol 3-phosphate | cytosol | - | - | -
Acyl-(acyl carrier protein):phosphate acyltransferase (C16:1) | H+ + Cis-hexadec-9-enoyl-[acyl-carrier protein] (n-C16:1) + Phosphate -> Acyl carrier protein + Hexadecanoyl-phosphate (n-C16:1) | cytosol | - | k141_224_13 or k141_313_2 or (k141_224_13 and k141_313_2) | -
Acyl-phosphate:glycerol-3-phosphate acyltransferase (C16:1) | Glycerol 3-phosphate + Hexadecanoyl-phosphate (n-C16:1) -> 1-hexadec-9-enoyl-sn-glycerol 3-phosphate + H+ + Phosphate | cytosol | - | k141_175_34 | -
1-hexadec-7-enoyl-sn-glycerol 3-phosphate O-acyltransferase (n-C16:1) | 1-hexadec-9-enoyl-sn-glycerol 3-phosphate + Cis-hexadec-9-enoyl-[acyl-carrier protein] (n-C16:1) -> Acyl carrier protein + 1,2-dihexadec-9-enoyl-sn-glycerol 3-phosphate | cytosol | 2.3.1.51 | k141_87_26 | -
CDP-diacylglycerol synthetase (n-C16:1) | CTP + H+ + 1,2-dihexadec-9-enoyl-sn-glycerol 3-phosphate -> CDP-1,2-dihexadec-9-enoylglycerol + Diphosphate | cytosol | 2.7.7.41 | k141_310_19 or k141_358_24 | -
Phosphatidylglycerol synthase (n-C16:1) | CDP-1,2-dihexadec-9-enoylglycerol + Glycerol 3-phosphate -> CMP + H+ + Phosphatidylglycerophosphate (dihexadec-9-enoyl, n-C16:1) | cytosol | 2.7.8.5 | k141_116_11 | -
Phosphatidylglycerol phosphate phosphatase (n-C16:1) | H2O + Phosphatidylglycerophosphate (dihexadec-9-enoyl, n-C16:1) -> Phosphatidylglycerol (dihexadec-9-enoyl, n-C16:1) + Phosphate | cytosol | 3.1.3.27 | k141_74_52 | -
Phosphatidylserine syntase (n-C16:1) | CDP-1,2-dihexadec-9-enoylglycerol + L-Serine -> CMP + H+ + Phosphatidylserine (dihexadec-9-enoyl, n-C16:1) | cytosol | 2.7.8.8 | k141_356_14 | -
Phosphatidylserine decarboxylase (n-C16:1) | H+ + Phosphatidylserine (dihexadec-9-enoyl, n-C16:1) -> CO2 + Phosphatidylethanolamine (dihexadec-9enoyl, n-C16:1) | cytosol | 4.1.1.65 | k141_356_13 | -
Diacylglycerol kinase (n-C16:1) | 1,2-Diacyl-sn-glycerol (dihexadec-9-enoyl, n-C16:1) + ATP -> ADP + H+ + 1,2-dihexadec-9-enoyl-sn-glycerol 3-phosphate | cytosol | - | - | -
Glycerol 3 phosphate dehydrogenase  NAD | Dihydroxyacetone phosphate + H+ + NADH <-> Glycerol 3-phosphate + NAD+ | cytosol | 1.1.1.8, 1.1.1.94 | k141_175_35 | -
Glycerol-3-phosphate acyltransferase (C12:0) | Dodecanoyl-ACP (n-C12:0ACP) + Glycerol 3-phosphate -> 1-dodecanoyl-sn-glycerol 3-phosphate + Acyl carrier protein | cytosol | 2.3.1.15 | k141_224_13 or k141_313_2 | -
Glycerol-3-phosphate acyltransferase (C14:1) | Glycerol 3-phosphate + Cis-tetradec-7-enoyl-[acyl-carrier protein] (n-C14:1) -> 1-tetradec-7-enoyl-sn-glycerol 3-phosphate + Acyl carrier protein | cytosol | 2.3.1.15 | k141_313_2 | -
Glycerol-3-phosphate acyltransferase (C16:1) | Glycerol 3-phosphate + Cis-hexadec-9-enoyl-[acyl-carrier protein] (n-C16:1) -> 1-hexadec-9-enoyl-sn-glycerol 3-phosphate + Acyl carrier protein | cytosol | 2.3.1.15 | k141_224_13 or k141_313_2 | -
Phosphatidylglycerol synthase (n-C14:0) | CDP-1,2-ditetradecanoylglycerol + Glycerol 3-phosphate -> CMP + H+ + Phosphatidylglycerophosphate (ditetradecanoyl, n-C14:0) | cytosol | - | k141_116_11 | -
Phosphatidylglycerol phosphate phosphatase (n-C14:0) | H2O + Phosphatidylglycerophosphate (ditetradecanoyl, n-C14:0) -> Phosphatidylglycerol (ditetradecanoyl, n-C14:0) + Phosphate | cytosol | - | k141_74_52 | -
Phosphatidylglycerol synthase (n-C16:0) | CDP-1,2-dihexadecanoylglycerol + Glycerol 3-phosphate -> CMP + H+ + Phosphatidylglycerophosphate (dihexadecanoyl, n-C16:0) | cytosol | 2.7.8.5 | k141_116_11 or k141_368_59 | -
Phosphatidylglycerol phosphate phosphatase (n-C16:0) | H2O + Phosphatidylglycerophosphate (dihexadecanoyl, n-C16:0) -> Phosphatidylglycerol (dihexadecanoyl, n-C16:0) + Phosphate | cytosol | 3.1.3.27 | k141_74_52 | -
Cardiolipin synthase (n-C16:0) | 2 Phosphatidylglycerol (dihexadecanoyl, n-C16:0) <-> Cardiolipin (tetrahexadecanoyl, n-C16:0) + Glycerol | cytosol | - | k141_116_1 | -
CLS | CDP-1,2-dihexadecanoylglycerol + Phosphatidylglycerol (dihexadecanoyl, n-C16:0) <-> Cardiolipin (tetrahexadecanoyl, n-C16:0) + CMP + H+ | cytosol | - | - | -
Phosphatidylglycerol synthase (n-C18:0) | CDP-1,2-dioctadecanoylglycerol + Glycerol 3-phosphate -> CMP + H+ + Phosphatidylglycerophosphate (dioctadecanoyl, n-C18:0) | cytosol | 2.7.8.5 | k141_116_11 | -
Phosphatidylglycerol phosphate phosphatase (n-C18:0) | H2O + Phosphatidylglycerophosphate (dioctadecanoyl, n-C18:0) -> Phosphatidylglycerol (dioctadecanoyl, n-C18:0) + Phosphate | cytosol | 3.1.3.27 | k141_74_52 | -
Phosphatidylglycerol synthase (n-C18:1) | CDP-1,2-dioctadec-11-enoylglycerol + Glycerol 3-phosphate -> CMP + H+ + Phosphatidylglycerophosphate (dioctadec-11-enoyl, n-C18:1) | cytosol | 2.7.8.5 | k141_116_11 | -
Phosphatidylglycerol phosphate phosphatase (n-C18:1) | H2O + Phosphatidylglycerophosphate (dioctadec-11-enoyl, n-C18:1) -> Phosphatidylglycerol (dioctadec-11-enoyl, n-C18:1) + Phosphate | cytosol | 3.1.3.27 | k141_74_52 | -
Glycerophosphodiester phosphodiesterase (Glycerophosphocholine) | Sn-Glycero-3-phosphocholine + H2O -> Choline + Glycerol 3-phosphate + H+ | cytosol | 3.1.4.2, 3.1.4.46 | k141_142_15 | -
Glycerophosphodiester phosphodiesterase (Glycerophosphoserine) | Glycerophosphoserine + H2O -> Glycerol 3-phosphate + H+ + L-Serine | cytosol | 3.1.4.46 | k141_142_15 | -
Glycerophosphodiester phosphodiesterase (Glycerophosphoglycerol) | Glycerophosphoglycerol + H2O -> Glycerol 3-phosphate + Glycerol + H+ | cytosol | 3.1.4.46 | k141_142_15 | -
Glycerophosphodiester phosphodiesterase (Glycerophosphoinositol) | Sn-Glycero-3-phospho-1-inositol + H2O -> Glycerol 3-phosphate + H+ + Myo-Inositol | cytosol | 3.1.4.44 | k141_142_15 | -
Lysophospholipase L2 (2-acylglycerophosphotidate, n-C12:0) | 2-dodecanoyl-sn-glycerol 3-phosphate + H2O -> Dodecanoate (n-C12:0) + Glycerol 3-phosphate + 2 H+ | cytosol | 3.1.1.5 | - | -
Lysophospholipase L2 (2-acylglycerophosphotidate, n-C16:1) | 2-hexadec-9-enoyl-sn-glycerol 3-phosphate + H2O -> Glycerol 3-phosphate + 2 H+ + Hexadecenoate (n-C16:1) | cytosol | - | - | -
2-acyl-glycerophospho-glycerol acyltransferase (n-C16:1) | 2-Acyl-sn-glycero-3-phosphoglycerol (n-C16:1) + ATP + Hexadecenoate (n-C16:1) -> AMP + Phosphatidylglycerol (dihexadec-9-enoyl, n-C16:1) + Diphosphate | cytosol | - | k141_89_8 | -
Lysophospholipase L2 (2-acylglycerophosphoethanolamine, n-C12:0) | 2-Acyl-sn-glycero-3-phosphoethanolamine (n-C12:0) + H2O -> Dodecanoate (n-C12:0) + Sn-Glycero-3-phosphoethanolamine + H+ | cytosol | - | - | -
Glycerophosphodiester phosphodiesterase (Glycerophosphoethanolamine) | Sn-Glycero-3-phosphoethanolamine + H2O -> Ethanolamine + Glycerol 3-phosphate + H+ | cytosol | 3.1.4.2, 3.1.4.46 | k141_142_15 | -
Lysophospholipase L2 (2-acylglycerophosphoethanolamine, n-C14:1) | 2-Acyl-sn-glycero-3-phosphoethanolamine (n-C14:1) + H2O -> Sn-Glycero-3-phosphoethanolamine + H+ + Tetradecenoate (n-C14:1) | cytosol | - | - | -
2-acyl-glycerophospho-ethanolamine acyltransferase (n-C14:1) | 2-Acyl-sn-glycero-3-phosphoethanolamine (n-C14:1) + ATP + Tetradecenoate (n-C14:1) -> AMP + Phosphatidylethanolamine (ditetradec-7-enoyl, n-C14:1) + Diphosphate | cytosol | - | k141_89_8 | -
Lysophospholipase L2 (2-acylglycerophosphoethanolamine, n-C16:1) | 2-Acyl-sn-glycero-3-phosphoethanolamine (n-C16:1) + H2O -> Sn-Glycero-3-phosphoethanolamine + H+ + Hexadecenoate (n-C16:1) | cytosol | - | - | -
Phosphatidylglycerol phosphate phosphatase (periplasm, n-C14:0) | H2O + Phosphatidylglycerophosphate (didodecanoyl, n-C12:0) -> Phosphatidylglycerol (didodecanoyl, n-C12:0) + Phosphate | periplasm | 3.1.3.27 | k141_74_52 | -
Cardiolipin synthase (periplasmic, n-C12:0) | 2 Phosphatidylglycerol (didodecanoyl, n-C12:0) <-> Cardiolipin (tetradodecanoyl, n-C12:0) + Glycerol | periplasm | - | k141_116_1 or k141_368_55 | -
Cardiolipin hydrolase (periplasm, n-C12:0) | Cardiolipin (tetradodecanoyl, n-C12:0) + H2O -> H+ + 1,2-didodecanoyl-sn-glycerol 3-phosphate + Phosphatidylglycerol (didodecanoyl, n-C12:0) | periplasm | - | - | -
Phospholipase A1 (phosphatidate, n-C12:0) (periplasm) | H2O + 1,2-didodecanoyl-sn-glycerol 3-phosphate -> 2-dodecanoyl-sn-glycerol 3-phosphate + Dodecanoate (n-C12:0) | periplasm | 3.1.1.32 | - | -
Phospholipase A2 (phosphatidate, n-C12:0) (periplasm) | H2O + 1,2-didodecanoyl-sn-glycerol 3-phosphate -> 1-dodecanoyl-sn-glycerol 3-phosphate + Dodecanoate (n-C12:0) + H+ | periplasm | 3.1.1.4 | - | -
Lysophospholipase L1 (2-acylglycerophosphotidate, n-C12:0) (periplasm) | 1-dodecanoyl-sn-glycerol 3-phosphate + H2O -> Dodecanoate (n-C12:0) + Glycerol 3-phosphate + H+ | periplasm | 3.1.1.5 | - | -
Cardiolipin synthase (periplasmic, n-C14:0) | 2 Phosphatidylglycerol (ditetradecanoyl, n-C14:0) <-> Cardiolipin (tetratetradecanoyl, n-C14:0) + Glycerol | periplasm | - | k141_116_1 or k141_368_55 | -
Cardiolipin hydrolase (periplasm, n-C14:0) | Cardiolipin (tetratetradecanoyl, n-C14:0) + H2O -> H+ + 1,2-ditetradecanoyl-sn-glycerol 3-phosphate + Phosphatidylglycerol (ditetradecanoyl, n-C14:0) | periplasm | - | - | -
Phosphatidate phosphatase (periplasmic, n-C14:0) | H2O + 1,2-ditetradecanoyl-sn-glycerol 3-phosphate -> 1,2-Diacyl-sn-glycerol (ditetradecanoyl, n-C14:0) + Phosphate | periplasm | - | k141_74_52 | -
Cardiolipin synthase (periplasmic, n-C14:1) | 2 Phosphatidylglycerol (ditetradec-7-enoyl, n-C14:1) <-> Cardiolipin (tetratetradec-7-enoyl, n-C14:1) + Glycerol | periplasm | - | k141_116_1 or k141_368_55 | -
Cardiolipin hydrolase (periplasm, n-C14:1) | Cardiolipin (tetratetradec-7-enoyl, n-C14:1) + H2O -> H+ + 1,2-ditetradec-7-enoyl-sn-glycerol 3-phosphate + Phosphatidylglycerol (ditetradec-7-enoyl, n-C14:1) | periplasm | - | - | -
Phosphatidate phosphatase (periplasmic, n-C14:1) | H2O + 1,2-ditetradec-7-enoyl-sn-glycerol 3-phosphate -> 1,2-Diacyl-sn-glycerol (ditetradec-7-enoyl, n-C14:1) + Phosphate | periplasm | - | k141_74_52 | -
Cardiolipin synthase (periplasmic, n-C16:0) | 2 Phosphatidylglycerol (dihexadecanoyl, n-C16:0) <-> Cardiolipin (tetrahexadecanoyl, n-C16:0) + Glycerol | periplasm | - | k141_116_1 or k141_368_55 | -
Cardiolipin hydrolase (periplasm, n-C16:0) | Cardiolipin (tetrahexadecanoyl, n-C16:0) + H2O -> H+ + 1,2-dihexadecanoyl-sn-glycerol 3-phosphate + Phosphatidylglycerol (dihexadecanoyl, n-C16:0) | periplasm | - | - | -
Phosphatidate phosphatase (periplasmic, n-C16:0) | H2O + 1,2-dihexadecanoyl-sn-glycerol 3-phosphate -> 1,2-Diacyl-sn-glycerol (dihexadecanoyl, n-C16:0) + Phosphate | periplasm | 3.1.3.4 | k141_74_52 | -
Cardiolipin synthase (periplasmic, n-C16:1) | 2 Phosphatidylglycerol (dihexadec-9-enoyl, n-C16:1) <-> Cardiolipin (tetrahexadec-9-enoyl, n-C16:1) + Glycerol | periplasm | - | k141_116_1 or k141_368_55 | -
Cardiolipin hydrolase (periplasm, n-C16:1) | Cardiolipin (tetrahexadec-9-enoyl, n-C16:1) + H2O -> H+ + 1,2-dihexadec-9-enoyl-sn-glycerol 3-phosphate + Phosphatidylglycerol (dihexadec-9-enoyl, n-C16:1) | periplasm | - | - | -
Phosphatidate phosphatase (periplasmic, n-C16:1) | H2O + 1,2-dihexadec-9-enoyl-sn-glycerol 3-phosphate -> 1,2-Diacyl-sn-glycerol (dihexadec-9-enoyl, n-C16:1) + Phosphate | periplasm | - | k141_74_52 | -
Phospholipase A1 (phosphatidate, n-C16:1) (periplasm) | H2O + 1,2-dihexadec-9-enoyl-sn-glycerol 3-phosphate -> 2-hexadec-9-enoyl-sn-glycerol 3-phosphate + Hexadecenoate (n-C16:1) | periplasm | - | - | -
Phospholipase A2 (phosphatidate, n-C16:1) (periplasm) | H2O + 1,2-dihexadec-9-enoyl-sn-glycerol 3-phosphate -> 1-hexadec-9-enoyl-sn-glycerol 3-phosphate + H+ + Hexadecenoate (n-C16:1) | periplasm | - | - | -
Lysophospholipase L1 (2-acylglycerophosphotidate, n-C16:1) (periplasm) | 1-hexadec-9-enoyl-sn-glycerol 3-phosphate + H2O -> Glycerol 3-phosphate + H+ + Hexadecenoate (n-C16:1) | periplasm | - | - | -
Phospholipase A1 (phosphatidylglycerol, n-C16:1) (periplasm) | H2O + Phosphatidylglycerol (dihexadec-9-enoyl, n-C16:1) -> 2-Acyl-sn-glycero-3-phosphoglycerol (n-C16:1) + H+ + Hexadecenoate (n-C16:1) | periplasm | - | - | -
Cardiolipin synthase (periplasmic, n-C18:0) | 2 Phosphatidylglycerol (dioctadecanoyl, n-C18:0) <-> Cardiolipin (tetraoctadecanoyl, n-C18:0) + Glycerol | periplasm | - | k141_116_1 or k141_368_55 | -
Cardiolipin hydrolase (periplasm, n-C18:0) | Cardiolipin (tetraoctadecanoyl, n-C18:0) + H2O -> H+ + 1,2-dioctadecanoyl-sn-glycerol 3-phosphate + Phosphatidylglycerol (dioctadecanoyl, n-C18:0) | periplasm | - | - | -
Phosphatidate phosphatase (periplasmic, n-C18:0) | H2O + 1,2-dioctadecanoyl-sn-glycerol 3-phosphate -> 1,2-Diacyl-sn-glycerol (dioctadecanoyl, n-C18:0) + Phosphate | periplasm | - | k141_74_52 | -
Cardiolipin synthase (periplasmic, n-C18:1) | 2 Phosphatidylglycerol (dioctadec-11-enoyl, n-C18:1) <-> Cardiolipin (tetraoctadec-11-enoyl, n-C18:1) + Glycerol | periplasm | - | k141_116_1 or k141_368_55 | -
Cardiolipin hydrolase (periplasm, n-C18:1) | Cardiolipin (tetraoctadec-11-enoyl, n-C18:1) + H2O -> H+ + 1,2-dioctadec-11-enoyl-sn-glycerol 3-phosphate + Phosphatidylglycerol (dioctadec-11-enoyl, n-C18:1) | periplasm | - | - | -
Phosphatidate phosphatase (periplasmic, n-C18:1) | H2O + 1,2-dioctadec-11-enoyl-sn-glycerol 3-phosphate -> 1,2-Diacyl-sn-glycerol (dioctadec-11-enoyl, n-C18:1) + Phosphate | periplasm | - | k141_74_52 | -
Phosphatidylglycerol phosphate phosphatase (periplasm, n-C14:0) | H2O + Phosphatidylglycerophosphate (ditetradecanoyl, n-C14:0) -> Phosphatidylglycerol (ditetradecanoyl, n-C14:0) + Phosphate | periplasm | - | k141_74_52 | -
Phosphatidylglycerol phosphate phosphatase (periplasm, n-C14:1) | H2O + Phosphatidylglycerophosphate (ditetradec-7-enoyl, n-C14:1) -> Phosphatidylglycerol (ditetradec-7-enoyl, n-C14:1) + Phosphate | periplasm | - | k141_74_52 | -
Phosphatidylglycerol phosphate phosphatase (periplasm, n-C16:0) | H2O + Phosphatidylglycerophosphate (dihexadecanoyl, n-C16:0) -> Phosphatidylglycerol (dihexadecanoyl, n-C16:0) + Phosphate | periplasm | 3.1.3.27 | k141_74_52 | -
Phosphatidylglycerol phosphate phosphatase (periplasm, n-C16:1) | H2O + Phosphatidylglycerophosphate (dihexadec-9-enoyl, n-C16:1) -> Phosphatidylglycerol (dihexadec-9-enoyl, n-C16:1) + Phosphate | periplasm | 3.1.3.27 | k141_74_52 | -
Phosphatidylglycerol phosphate phosphatase (periplasm, n-C18:0) | H2O + Phosphatidylglycerophosphate (dioctadecanoyl, n-C18:0) -> Phosphatidylglycerol (dioctadecanoyl, n-C18:0) + Phosphate | periplasm | 3.1.3.27 | k141_74_52 | -
Phosphatidylglycerol phosphate phosphatase (periplasm, n-C18:1) | H2O + Phosphatidylglycerophosphate (dioctadec-11-enoyl, n-C18:1) -> Phosphatidylglycerol (dioctadec-11-enoyl, n-C18:1) + Phosphate | periplasm | 3.1.3.27 | k141_74_52 | -
Phospholipase A1 (phosphatidylethanolamine, n-C12:0) (periplasm) | H2O + Phosphatidylethanolamine (didodecanoyl, n-C12:0) -> 2-Acyl-sn-glycero-3-phosphoethanolamine (n-C12:0) + Dodecanoate (n-C12:0) + H+ | periplasm | - | - | -
Phospholipase A1 (phosphatidylethanolamine, n-C14:0) (periplasm) | H2O + Phosphatidylethanolamine (ditetradecanoyl, n-C14:0) -> 2-Acyl-sn-glycero-3-phosphoethanolamine (n-C14:0) + H+ + Tetradecanoate (n-C14:0) | periplasm | - | - | -
Phospholipase A1 (phosphatidylethanolamine, n-C14:1) (periplasm) | H2O + Phosphatidylethanolamine (ditetradec-7-enoyl, n-C14:1) -> 2-Acyl-sn-glycero-3-phosphoethanolamine (n-C14:1) + H+ + Tetradecenoate (n-C14:1) | periplasm | - | - | -
Phospholipase A1 (phosphatidylethanolamine, n-C16:0) (periplasm) | H2O + Phosphatidylethanolamine (dihexadecanoyl, n-C16:0) -> 2-Acyl-sn-glycero-3-phosphoethanolamine (n-C16:0) + H+ + Hexadecanoate (n-C16:0) | periplasm | 3.1.1.32 | - | -
Phospholipase A1 (phosphatidylethanolamine, n-C16:1) (periplasm) | H2O + Phosphatidylethanolamine (dihexadec-9enoyl, n-C16:1) -> 2-Acyl-sn-glycero-3-phosphoethanolamine (n-C16:1) + H+ + Hexadecenoate (n-C16:1) | periplasm | - | - | -
Phospholipase A1 (phosphatidylethanolamine, n-C18:0) (periplasm) | H2O + Phosphatidylethanolamine (dioctadecanoyl, n-C18:0) -> 2-Acyl-sn-glycero-3-phosphoethanolamine (n-C18:0) + H+ + Octadecanoate (n-C18:0) | periplasm | 3.1.1.32 | - | -
Phospholipase A1 (phosphatidylethanolamine, n-C18:1) (periplasm) | H2O + Phosphatidylethanolamine (dioctadec-11-enoyl, n-C18:1) -> 2-Acyl-sn-glycero-3-phosphoethanolamine (n-C18:1) + H+ + Octadecenoate (n-C18:1) | periplasm | - | - | -
Sulfite reductase | 5 H+ + 3 NADH + Sulfite -> 3 H2O + Hydrogen sulfide + 3 NAD+ | cytosol | - | k141_98_2 and k141_98_3 and k141_98_4 | -
Diacylglycerol kinase (n-C14:0) | 1,2-Diacyl-sn-glycerol (ditetradecanoyl, n-C14:0) + ATP -> ADP + H+ + 1,2-ditetradecanoyl-sn-glycerol 3-phosphate | cytosol | - | - | -
CDP-diacylglycerol synthetase (n-C14:0) | CTP + H+ + 1,2-ditetradecanoyl-sn-glycerol 3-phosphate -> CDP-1,2-ditetradecanoylglycerol + Diphosphate | cytosol | 2.7.7.41 | k141_310_19 or k141_358_24 | -
Phosphatidate phosphatase (n-C14:0) | H2O + 1,2-ditetradecanoyl-sn-glycerol 3-phosphate -> 1,2-Diacyl-sn-glycerol (ditetradecanoyl, n-C14:0) + Phosphate | cytosol | - | k141_74_52 | -
Diacylglycerol kinase (n-C16:0) | 1,2-Diacyl-sn-glycerol (dihexadecanoyl, n-C16:0) + ATP -> ADP + H+ + 1,2-dihexadecanoyl-sn-glycerol 3-phosphate | cytosol | 2.7.1.107 | - | -
CDP-diacylglycerol synthetase (n-C16:0) | CTP + H+ + 1,2-dihexadecanoyl-sn-glycerol 3-phosphate -> CDP-1,2-dihexadecanoylglycerol + Diphosphate | cytosol | 2.7.7.41 | k141_310_19 or k141_358_24 | -
Phosphatidate phosphatase (n-C16:0) | H2O + 1,2-dihexadecanoyl-sn-glycerol 3-phosphate -> 1,2-Diacyl-sn-glycerol (dihexadecanoyl, n-C16:0) + Phosphate | cytosol | 3.1.3.4 | k141_74_52 | -
Diacylglycerol kinase (n-C18:0) | 1,2-Diacyl-sn-glycerol (dioctadecanoyl, n-C18:0) + ATP -> ADP + H+ + 1,2-dioctadecanoyl-sn-glycerol 3-phosphate | cytosol | - | - | -
CDP-diacylglycerol synthetase (n-C18:0) | CTP + H+ + 1,2-dioctadecanoyl-sn-glycerol 3-phosphate -> CDP-1,2-dioctadecanoylglycerol + Diphosphate | cytosol | 2.7.7.41 | k141_310_19 or k141_358_24 | -
Phosphatidate phosphatase (n-C18:0) | H2O + 1,2-dioctadecanoyl-sn-glycerol 3-phosphate -> 1,2-Diacyl-sn-glycerol (dioctadecanoyl, n-C18:0) + Phosphate | cytosol | - | k141_74_52 | -
Diacylglycerol kinase (n-C18:1) | 1,2-Diacyl-sn-glycerol (dioctadec-11-enoyl, n-C18:1) + ATP -> ADP + H+ + 1,2-dioctadec-11-enoyl-sn-glycerol 3-phosphate | cytosol | - | - | -
CDP-diacylglycerol synthetase (n-C18:1) | CTP + H+ + 1,2-dioctadec-11-enoyl-sn-glycerol 3-phosphate -> CDP-1,2-dioctadec-11-enoylglycerol + Diphosphate | cytosol | 2.7.7.41 | k141_310_19 or k141_358_24 | -
Phosphatidate phosphatase (n-C18:1) | H2O + 1,2-dioctadec-11-enoyl-sn-glycerol 3-phosphate -> 1,2-Diacyl-sn-glycerol (dioctadec-11-enoyl, n-C18:1) + Phosphate | cytosol | - | k141_74_52 | -

Subsystem: Glycerophospholipid metabolism